Rhizobium leguminosarum bv. viciae 3841 (ModelSEED/ProjectNotebooks): Reactions with no subsystem (part 2 of 3)
Organism: Rhizobium johnstonii 3841
394 reactions and 338 genes.

136. isohexadecanoyl-CDPdiacylglycerol:sn-glycerol-3-phosphate 3-phosphatidyltransferase (rxn10264), EC 2.7.8.5
   CDP-1,2-diisohexadecanoylglycerol + Glycerol-3-phosphate <=> Diisohexadecanoylphosphatidylglycerophosphate + CMP  (cytosol)
   Genes: peg_7168 or peg_1656

137. isohexadecanoyl-Diacylglycerol kinase (rxn10258), EC 2.7.1.107
   ATP + 1,2-Diisohexadecanoyl-sn-glycerol <=> 1,2-diisohexadecanoyl-sn-glycerol 3-phosphate + ADP  (cytosol)
   Genes: peg_2872

138. tetradecanoyl-ACP:[acyl-carrier-protein] transferase (rxn05457)
   CoA + Myristoyl-ACP <=> Myristoyl-CoA + ACP  (cytosol)
   Genes: peg_1626

139. myristoyl-1-acylglycerol-3-phosphate O-acyltransferase (rxn10212), EC 2.3.1.51
   1-tetradecanoyl-sn-glycerol 3-phosphate + Myristoyl-CoA => CoA + 1,2-ditetradecanoyl-sn-glycerol 3-phosphate  (cytosol)
   Genes: peg_421 or peg_7167

140. diacylglycerol kinase (n-C14:0) (rxn08295), EC 2.7.1.107
   1,2-Diacyl-sn-glycerol ditetradecanoyl + ATP <=> ADP + 1,2-ditetradecanoyl-sn-glycerol 3-phosphate  (cytosol)
   Genes: peg_2872

141. CDP-diacylglycerol synthetase (n-C14:0) (rxn08307), EC 2.7.7.41
   CTP + 1,2-ditetradecanoyl-sn-glycerol 3-phosphate <=> PPi + CDP-1,2-ditetradecanoylglycerol  (cytosol)
   Genes: peg_7166 or peg_2307

142. Phosphatidylserine syntase (n-C14:0) (rxn09206), EC 2.7.8.8
   CDP-1,2-ditetradecanoylglycerol + L-Serine => phosphatidylserine ditetradecanoyl + H+ + CMP  (cytosol)
   Genes: peg_1602

143. Phosphatidylserine decarboxylase (n-C14:0) (rxn09198), EC 4.1.1.65
   phosphatidylserine ditetradecanoyl + 2 H+ <=> phosphatidylethanolamine ditetradecanoyl + CO2  (cytosol)
   Genes: peg_1603

144. myristoyl-glycerol-3-phosphate O-acyltransferase (rxn10203), EC 2.3.1.15
   Myristoyl-CoA + Glycerol-3-phosphate => 1-tetradecanoyl-sn-glycerol 3-phosphate + CoA  (cytosol)
   Genes: peg_1710 or peg_2508 or peg_1814

145. 1-tetradecanoyl-sn-glycerol 3-phosphate O-acyltransferase (n-C14:0) (rxn08084), EC 2.3.1.51
   1-tetradecanoyl-sn-glycerol 3-phosphate + Myristoyl-ACP => ACP + 1,2-ditetradecanoyl-sn-glycerol 3-phosphate  (cytosol)
   Genes: peg_421 or peg_7167

146. stearyl-ACP:[acyl-carrier-protein] transferase (rxn05459), EC 2.3.1.3
   Octodecanoyl-ACP + CoA <=> strcoa + ACP  (cytosol)
   Genes: peg_1626

147. stearoyl-1-acylglycerol-3-phosphate O-acyltransferase (rxn10213), EC 2.3.1.51
   strcoa + 1-octadecanoyl-sn-glycerol 3-phosphate => 1,2-dioctadecanoyl-sn-glycerol 3-phosphate + CoA  (cytosol)
   Genes: peg_421 or peg_7167

148. diacylglycerol kinase (n-C18:0) (rxn08299), EC 2.7.1.107
   ATP + 1,2-Diacyl-sn-glycerol dioctadecanoyl <=> 1,2-dioctadecanoyl-sn-glycerol 3-phosphate + ADP  (cytosol)
   Genes: peg_2872

149. CDP-diacylglycerol synthetase (n-C18:0) (rxn08311), EC 2.7.7.41
   1,2-dioctadecanoyl-sn-glycerol 3-phosphate + CTP <=> CDP-1,2-dioctadecanoylglycerol + PPi  (cytosol)
   Genes: peg_7166 or peg_2307

150. Phosphatidylserine syntase (n-C18:0) (rxn09210), EC 2.7.8.8
   CDP-1,2-dioctadecanoylglycerol + L-Serine => H+ + CMP + phosphatidylserine dioctadecanoyl  (cytosol)
   Genes: peg_1602

151. Phosphatidylserine decarboxylase (n-C18:0) (rxn09202), EC 4.1.1.65
   2 H+ + phosphatidylserine dioctadecanoyl <=> phosphatidylethanolamine dioctadecanoyl + CO2  (cytosol)
   Genes: peg_1603

152. 2-methylpropionyl-CoA:[acyl-carrier-protein] transferase (rxn05408), EC 2.3.1.0
   ACP + Isobutyryl-CoA <=> isobutyryl-ACP + CoA  (cytosol)
   Genes: peg_1626

153. 2-methylpropionyl-ACP:malonyl-[acyl-carrier-protein] C-acyltransferase (decarboxylating) (rxn05409), EC 2.3.1.0
   Malonyl-acyl-carrierprotein- + isobutyryl-ACP + H+ => CO2 + 4-methyl-3-oxo-pentanoyl-ACP + ACP  (cytosol)
   Genes: peg_1629 or peg_2489 or peg_6674 or peg_2911 or peg_1711 or peg_2910

154. 4-methyl-3-oxo-pentanoyl-ACP:NADP+ oxidoreductase (rxn05410), EC 1.1.1.0
   H+ + NADPH + 4-methyl-3-oxo-pentanoyl-ACP <=> NADP + 4-methyl-3-hydroxy-pentanoyl-ACP  (cytosol)
   Genes: peg_5853 or peg_6117 or peg_5830 or peg_3974 or peg_5854 or peg_5997 or peg_1246 or peg_5244 or peg_1234 or peg_3980 or peg_3266 or peg_6444 or peg_510 or peg_676 or peg_3917 or peg_1941 or peg_4927 or peg_5829 or peg_4536 or peg_6957 or peg_1627 or peg_2815

155. 4-methyl-3-hydroxy-pentanoyl-ACP hydro-lyase (rxn05411), EC 4.2.1.0
   4-methyl-3-hydroxy-pentanoyl-ACP <=> H2O + 4-methyl-trans-pent-2-enoyl-ACP  (cytosol)
   Genes: peg_2311

156. 4-methyl-trans-pent-2-enoyl-ACP:NAD+ oxidoreductase (A-specific) (rxn05445), EC 1.3.1.0
   H+ + NADH + 4-methyl-trans-pent-2-enoyl-ACP => 4-methyl-pentanoyl-ACP + NAD  (cytosol)
   Genes: peg_133 or peg_1062

157. 4-methyl-pentanoyl-ACP:malonyl-[acyl-carrier-protein] C-acyltransferase (decarboxylating) (rxn05413), EC 2.3.1.0
   4-methyl-pentanoyl-ACP + Malonyl-acyl-carrierprotein- + H+ => CO2 + 6-methyl-3-oxo-heptanoyl-ACP + ACP  (cytosol)
   Genes: peg_1629 or peg_2489 or peg_6674 or peg_2911 or peg_1711 or peg_2910

158. 6-methyl-3-oxo-heptanoyl-ACP:NADP+ oxidoreductase (rxn05414), EC 1.1.1.0
   H+ + NADPH + 6-methyl-3-oxo-heptanoyl-ACP <=> 6-methyl-3-hydroxy-heptanoyl-ACP + NADP  (cytosol)
   Genes: peg_5853 or peg_6117 or peg_5830 or peg_3974 or peg_5854 or peg_5997 or peg_1246 or peg_5244 or peg_1234 or peg_3980 or peg_3266 or peg_6444 or peg_510 or peg_676 or peg_3917 or peg_1941 or peg_4927 or peg_5829 or peg_4536 or peg_6957 or peg_1627 or peg_2815

159. 6-methyl-3-hydroxy-heptanoyl-ACP hydro-lyase (rxn05415), EC 4.2.1.0
   6-methyl-3-hydroxy-heptanoyl-ACP <=> 6-methyl-trans-hept-2-enoyl-ACP + H2O  (cytosol)
   Genes: peg_2311

160. 6-methyl-trans-hept-2-enoyl-ACP:NAD+ oxidoreductase (A-specific) (rxn05446), EC 1.3.1.0
   6-methyl-trans-hept-2-enoyl-ACP + H+ + NADH => NAD + 6-methyl-heptanoyl-ACP  (cytosol)
   Genes: peg_133 or peg_1062

161. 6-methyl-heptanoyl-ACP:malonyl-[acyl-carrier-protein] C-acyltransferase (decarboxylating) (rxn05417), EC 2.3.1.0
   Malonyl-acyl-carrierprotein- + H+ + 6-methyl-heptanoyl-ACP => CO2 + 8-methyl-3-oxo-nonanoyl-ACP + ACP  (cytosol)
   Genes: peg_1629 or peg_2489 or peg_6674 or peg_2911 or peg_1711 or peg_2910

162. 8-methyl-3-oxo-nonanoyl-ACP:NADP+ oxidoreductase (rxn05418), EC 1.1.1.0
   H+ + 8-methyl-3-oxo-nonanoyl-ACP + NADPH <=> NADP + 8-methyl-3-hydroxy-nonanoyl-ACP  (cytosol)
   Genes: peg_5853 or peg_6117 or peg_5830 or peg_3974 or peg_5854 or peg_5997 or peg_1246 or peg_5244 or peg_1234 or peg_3980 or peg_3266 or peg_6444 or peg_510 or peg_676 or peg_3917 or peg_1941 or peg_4927 or peg_5829 or peg_4536 or peg_6957 or peg_1627 or peg_2815

163. 8-methyl-3-hydroxy-nonanoyl-ACP hydro-lyase (rxn05419), EC 4.2.1.0
   8-methyl-3-hydroxy-nonanoyl-ACP <=> 8-methyl-trans-non-2-enoyl-ACP + H2O  (cytosol)
   Genes: peg_2311

164. 8-methyl-trans-non-2-enoyl-ACP:NAD+ oxidoreductase (A-specific) (rxn05447), EC 1.3.1.0
   8-methyl-trans-non-2-enoyl-ACP + H+ + NADH => NAD + 8-methyl-nonanoyl-ACP  (cytosol)
   Genes: peg_133 or peg_1062

165. 8-methyl-nonanoyl-ACP:malonyl-[acyl-carrier-protein] C-acyltransferase (decarboxylating) (rxn05421), EC 2.3.1.0
   Malonyl-acyl-carrierprotein- + H+ + 8-methyl-nonanoyl-ACP => 10-methyl-3-oxo-undecanoyl-ACP + CO2 + ACP  (cytosol)
   Genes: peg_1629 or peg_2489 or peg_6674 or peg_2911 or peg_1711 or peg_2910

166. 10-methyl-3-oxo-undecanoyl-ACP:NADP+ oxidoreductase (rxn05422), EC 1.1.1.0
   10-methyl-3-oxo-undecanoyl-ACP + H+ + NADPH <=> 10-methyl-3-hydroxy-undecanoyl-ACP + NADP  (cytosol)
   Genes: peg_5853 or peg_6117 or peg_5830 or peg_3974 or peg_5854 or peg_5997 or peg_1246 or peg_5244 or peg_1234 or peg_3980 or peg_3266 or peg_6444 or peg_510 or peg_676 or peg_3917 or peg_1941 or peg_4927 or peg_5829 or peg_4536 or peg_6957 or peg_1627 or peg_2815

167. 10-methyl-3-hydroxy-undecanoyl-ACP hydro-lyase (rxn05423), EC 4.2.1.0
   10-methyl-3-hydroxy-undecanoyl-ACP <=> H2O + 10-methyl-trans-undec-2-enoyl-ACP  (cytosol)
   Genes: peg_2311

168. 10-methyl-trans-undec-2-enoyl-ACP:NAD+ oxidoreductase (A-specific) (rxn05448), EC 1.3.1.0
   H+ + NADH + 10-methyl-trans-undec-2-enoyl-ACP => NAD + 10-methyl-undecanoyl-ACP  (cytosol)
   Genes: peg_133 or peg_1062

169. 10-methyl-undecanoyl-ACP:malonyl-[acyl-carrier-protein] C-acyltransferase (decarboxylating) (rxn05425), EC 2.3.1.0
   Malonyl-acyl-carrierprotein- + H+ + 10-methyl-undecanoyl-ACP => CO2 + 12-methyl-3-oxo-tridecanoyl-ACP + ACP  (cytosol)
   Genes: peg_1629 or peg_2489 or peg_6674 or peg_2911 or peg_1711 or peg_2910

170. 12-methyl-3-oxo-tridecanoyl-ACP:NADP+ oxidoreductase (rxn05426), EC 1.1.1.0
   H+ + 12-methyl-3-oxo-tridecanoyl-ACP + NADPH <=> 12-methyl-3-hydroxy-tridecanoyl-ACP + NADP  (cytosol)
   Genes: peg_5853 or peg_6117 or peg_5830 or peg_3974 or peg_5854 or peg_5997 or peg_1246 or peg_5244 or peg_1234 or peg_3980 or peg_3266 or peg_6444 or peg_510 or peg_676 or peg_3917 or peg_1941 or peg_4927 or peg_5829 or peg_4536 or peg_6957 or peg_1627 or peg_2815

171. 12-methyl-3-hydroxy-tridecanoyl-ACP hydro-lyase (rxn05427), EC 4.2.1.0
   12-methyl-3-hydroxy-tridecanoyl-ACP <=> H2O + 12-methyl-trans-tridec-2-enoyl-ACP  (cytosol)
   Genes: peg_2311

172. 12-methyl-trans-tridec-2-enoyl-ACP:NAD+ oxidoreductase (A-specific) (rxn05449), EC 1.3.1.0
   H+ + NADH + 12-methyl-trans-tridec-2-enoyl-ACP => NAD + 12-methyl-tridecanoyl-ACP  (cytosol)
   Genes: peg_133 or peg_1062

173. 12-methyl-tridecanoyl-ACP:malonyl-[acyl-carrier-protein] C-acyltransferase (decarboxylating) (rxn05429), EC 2.3.1.0
   Malonyl-acyl-carrierprotein- + 12-methyl-tridecanoyl-ACP + H+ => 14-methyl-3-oxo-pentadecanoyl-ACP + CO2 + ACP  (cytosol)
   Genes: peg_1629 or peg_2489 or peg_6674 or peg_2911 or peg_1711 or peg_2910

174. 14-methyl-3-oxo-pentadecanoyl-ACP:NADP+ oxidoreductase (rxn05430), EC 1.1.1.0
   14-methyl-3-oxo-pentadecanoyl-ACP + H+ + NADPH <=> NADP + 14-methyl-3-hydroxy-pentadecanoyl-ACP  (cytosol)
   Genes: peg_5853 or peg_6117 or peg_5830 or peg_3974 or peg_5854 or peg_5997 or peg_1246 or peg_5244 or peg_1234 or peg_3980 or peg_3266 or peg_6444 or peg_510 or peg_676 or peg_3917 or peg_1941 or peg_4927 or peg_5829 or peg_4536 or peg_6957 or peg_1627 or peg_2815

175. 14-methyl-3-hydroxy-pentadecanoyl-ACP hydro-lyase (rxn05431), EC 4.2.1.0
   14-methyl-3-hydroxy-pentadecanoyl-ACP <=> 14-methyl-trans-pentadec-2-enoyl-ACP + H2O  (cytosol)
   Genes: peg_2311

176. 14-methyl-trans-pentadec-2-enoyl-ACP:NADP+ oxidoreductase (A-specific) (rxn05432), EC 1.3.1.0
   14-methyl-trans-pentadec-2-enoyl-ACP + H+ + NADPH => NADP + 14-methyl-pentadecanoyl-ACP  (cytosol)
   Genes: peg_515 or peg_3904 or peg_513

177. 14-methyl-trans-pentadec-2-enoyl-ACP:NAD+ oxidoreductase (A-specific) (rxn05450), EC 1.3.1.0
   14-methyl-trans-pentadec-2-enoyl-ACP + H+ + NADH => NAD + 14-methyl-pentadecanoyl-ACP  (cytosol)
   Genes: peg_133 or peg_1062

178. 12-methyl-trans-tridec-2-enoyl-ACP:NADP+ oxidoreductase (A-specific) (rxn05428), EC 1.3.1.0
   H+ + NADPH + 12-methyl-trans-tridec-2-enoyl-ACP => NADP + 12-methyl-tridecanoyl-ACP  (cytosol)
   Genes: peg_515 or peg_3904 or peg_513

179. 10-methyl-trans-undec-2-enoyl-ACP:NADP+ oxidoreductase (A-specific) (rxn05424), EC 1.3.1.0
   H+ + 10-methyl-trans-undec-2-enoyl-ACP + NADPH => NADP + 10-methyl-undecanoyl-ACP  (cytosol)
   Genes: peg_515 or peg_3904 or peg_513

180. 8-methyl-trans-non-2-enoyl-ACP:NADP+ oxidoreductase (A-specific) (rxn05420), EC 1.3.1.0
   8-methyl-trans-non-2-enoyl-ACP + H+ + NADPH => NADP + 8-methyl-nonanoyl-ACP  (cytosol)
   Genes: peg_515 or peg_3904 or peg_513

181. 6-methyl-trans-hept-2-enoyl-ACP:NADP+ oxidoreductase (A-specific) (rxn05416), EC 1.3.1.0
   6-methyl-trans-hept-2-enoyl-ACP + H+ + NADPH => NADP + 6-methyl-heptanoyl-ACP  (cytosol)
   Genes: peg_515 or peg_3904 or peg_513

182. 4-methyl-trans-pent-2-enoyl-ACP:NADP+ oxidoreductase (A-specific) (rxn05412), EC 1.3.1.0
   H+ + NADPH + 4-methyl-trans-pent-2-enoyl-ACP => 4-methyl-pentanoyl-ACP + NADP  (cytosol)
   Genes: peg_515 or peg_3904 or peg_513

183. 5-methyl-3-oxo-hexanoyl-ACP:NADP+ oxidoreductase (rxn05385), EC 1.1.1.0
   5-methyl-3-oxo-hexanoyl-ACP + H+ + NADPH <=> NADP + 5-methyl-3-hydroxy-hexanoyl-ACP  (cytosol)
   Genes: peg_5853 or peg_6117 or peg_5830 or peg_3974 or peg_5854 or peg_5997 or peg_1246 or peg_5244 or peg_1234 or peg_3980 or peg_3266 or peg_6444 or peg_510 or peg_676 or peg_3917 or peg_1941 or peg_4927 or peg_5829 or peg_4536 or peg_6957 or peg_1627 or peg_2815

184. 5-methyl-3-hydroxy-hexanoyl-ACP hydro-lyase (rxn05386), EC 4.2.1.0
   5-methyl-3-hydroxy-hexanoyl-ACP <=> 5-methyl-trans-hex-2-enoyl-ACP + H2O  (cytosol)
   Genes: peg_2311

185. 5-methyl-trans-hex-2-enoyl-ACP:NADP+ oxidoreductase (A-specific) (rxn05387), EC 1.3.1.0
   5-methyl-trans-hex-2-enoyl-ACP + H+ + NADPH => NADP + 5-methyl-hexanoyl-ACP  (cytosol)
   Genes: peg_515 or peg_3904 or peg_513

186. 5-methyl-hexanoyl-ACP:malonyl-[acyl-carrier-protein] C-acyltransferase (decarboxylating) (rxn05388), EC 2.3.1.0
   Malonyl-acyl-carrierprotein- + H+ + 5-methyl-hexanoyl-ACP => CO2 + ACP + 7-methyl-3-oxo-octanoyl-ACP  (cytosol)
   Genes: peg_1629 or peg_2489 or peg_6674 or peg_2911 or peg_1711 or peg_2910

187. 7-methyl-3-oxo-octanoyl-ACP:NADP+ oxidoreductase (rxn05389), EC 1.1.1.0
   H+ + NADPH + 7-methyl-3-oxo-octanoyl-ACP <=> NADP + 7-methyl-3-hydroxy-octanoyl-ACP  (cytosol)
   Genes: peg_5853 or peg_6117 or peg_5830 or peg_3974 or peg_5854 or peg_5997 or peg_1246 or peg_5244 or peg_1234 or peg_3980 or peg_3266 or peg_6444 or peg_510 or peg_676 or peg_3917 or peg_1941 or peg_4927 or peg_5829 or peg_4536 or peg_6957 or peg_1627 or peg_2815

188. 7-methyl-3-hydroxy-octanoyl-ACP hydro-lyase (rxn05390), EC 4.2.1.0
   7-methyl-3-hydroxy-octanoyl-ACP <=> H2O + 7-methyl-trans-oct-2-enoyl-ACP  (cytosol)
   Genes: peg_2311

189. 7-methyl-trans-oct-2-enoyl-ACP:NADP+ oxidoreductase (A-specific) (rxn05391), EC 1.3.1.0
   H+ + NADPH + 7-methyl-trans-oct-2-enoyl-ACP => NADP + 7-methyl-octanoyl-ACP  (cytosol)
   Genes: peg_515 or peg_3904 or peg_513

190. 7-methyl-octanoyl-ACP:malonyl-[acyl-carrier-protein] C-acyltransferase (decarboxylating) (rxn05392), EC 2.3.1.0
   Malonyl-acyl-carrierprotein- + H+ + 7-methyl-octanoyl-ACP => CO2 + ACP + 9-methyl-3-oxo-decanoyl-ACP  (cytosol)
   Genes: peg_1629 or peg_2489 or peg_6674 or peg_2911 or peg_1711 or peg_2910

191. 9-methyl-3-oxo-decanoyl-ACP:NADP+ oxidoreductase (rxn05393), EC 1.1.1.0
   H+ + NADPH + 9-methyl-3-oxo-decanoyl-ACP <=> 9-methyl-3-hydroxy-decanoyl-ACP + NADP  (cytosol)
   Genes: peg_5853 or peg_6117 or peg_5830 or peg_3974 or peg_5854 or peg_5997 or peg_1246 or peg_5244 or peg_1234 or peg_3980 or peg_3266 or peg_6444 or peg_510 or peg_676 or peg_3917 or peg_1941 or peg_4927 or peg_5829 or peg_4536 or peg_6957 or peg_1627 or peg_2815

192. 9-methyl-3-hydroxy-decanoyl-ACP hydro-lyase (rxn05394), EC 4.2.1.0
   9-methyl-3-hydroxy-decanoyl-ACP <=> H2O + 9-methyl-trans-dec-2-enoyl-ACP  (cytosol)
   Genes: peg_2311

193. 9-methyl-trans-dec-2-enoyl-ACP:NADP+ oxidoreductase (A-specific) (rxn05395), EC 1.3.1.0
   H+ + NADPH + 9-methyl-trans-dec-2-enoyl-ACP => 9-methyl-decanoyl-ACP + NADP  (cytosol)
   Genes: peg_515 or peg_3904 or peg_513

194. 9-methyl-decanoyl-ACP:malonyl-[acyl-carrier-protein] C-acyltransferase (decarboxylating) (rxn05396), EC 2.3.1.0
   Malonyl-acyl-carrierprotein- + 9-methyl-decanoyl-ACP + H+ => CO2 + 11-methyl-3-oxo-dodecanoyl-ACP + ACP  (cytosol)
   Genes: peg_1629 or peg_2489 or peg_6674 or peg_2911 or peg_1711 or peg_2910

195. 11-methyl-3-oxo-dodecanoyl-ACP:NADP+ oxidoreductase (rxn05397), EC 1.1.1.0
   H+ + 11-methyl-3-oxo-dodecanoyl-ACP + NADPH <=> NADP + 11-methyl-3-hydroxy-dodecanoyl-ACP  (cytosol)
   Genes: peg_5853 or peg_6117 or peg_5830 or peg_3974 or peg_5854 or peg_5997 or peg_1246 or peg_5244 or peg_1234 or peg_3980 or peg_3266 or peg_6444 or peg_510 or peg_676 or peg_3917 or peg_1941 or peg_4927 or peg_5829 or peg_4536 or peg_6957 or peg_1627 or peg_2815

196. 11-methyl-3-hydroxy-dodecanoyl-ACP hydro-lyase (rxn05398), EC 4.2.1.0
   11-methyl-3-hydroxy-dodecanoyl-ACP <=> 11-methyl-trans-dodec-2-enoyl-ACP + H2O  (cytosol)
   Genes: peg_2311

197. 11-methyl-trans-dodec-2-enoyl-ACP:NADP+ oxidoreductase (A-specific) (rxn05399), EC 1.3.1.0
   11-methyl-trans-dodec-2-enoyl-ACP + H+ + NADPH => 11-methyl-dodecanoyl-ACP + NADP  (cytosol)
   Genes: peg_515 or peg_3904 or peg_513

198. 11-methyl-dodecanoyl-ACP:malonyl-[acyl-carrier-protein] C-acyltransferase (decarboxylating) (rxn05400), EC 2.3.1.0
   Malonyl-acyl-carrierprotein- + 11-methyl-dodecanoyl-ACP + H+ => 13-methyl-3-oxo-tetra-decanoyl-ACP + CO2 + ACP  (cytosol)
   Genes: peg_1629 or peg_2489 or peg_6674 or peg_2911 or peg_1711 or peg_2910

199. 13-methyl-3-oxo-tetra-decanoyl-ACP:NADP+ oxidoreductase (rxn05401), EC 1.1.1.0
   13-methyl-3-oxo-tetra-decanoyl-ACP + H+ + NADPH <=> NADP + 13-methyl-3-hydroxy-tetra-decanoyl-ACP  (cytosol)
   Genes: peg_5853 or peg_6117 or peg_5830 or peg_3974 or peg_5854 or peg_5997 or peg_1246 or peg_5244 or peg_1234 or peg_3980 or peg_3266 or peg_6444 or peg_510 or peg_676 or peg_3917 or peg_1941 or peg_4927 or peg_5829 or peg_4536 or peg_6957 or peg_1627 or peg_2815

200. 13-methyl-3-hydroxy-tetra-decanoyl-ACP hydro-lyase (rxn05402), EC 4.2.1.0
   13-methyl-3-hydroxy-tetra-decanoyl-ACP <=> H2O + 13-methyl-trans-tetra-dec-2-enoyl-ACP  (cytosol)
   Genes: peg_2311

201. 13-methyl-trans-tetra-dec-2-enoyl-ACP:NAD+ oxidoreductase (A-specific) (rxn05443), EC 1.3.1.0
   H+ + NADH + 13-methyl-trans-tetra-dec-2-enoyl-ACP => NAD + 13-methyl-tetra-decanoyl-ACP  (cytosol)
   Genes: peg_133 or peg_1062

202. 13-methyl-tetra-decanoyl-ACP:malonyl-[acyl-carrier-protein] C-acyltransferase (decarboxylating) (rxn05404), EC 2.3.1.0
   Malonyl-acyl-carrierprotein- + 13-methyl-tetra-decanoyl-ACP + H+ => CO2 + 15-methyl-3-oxo-hexa-decanoyl-ACP + ACP  (cytosol)
   Genes: peg_1629 or peg_2489 or peg_6674 or peg_2911 or peg_1711 or peg_2910

203. 15-methyl-3-oxo-hexa-decanoyl-ACP:NADP+ oxidoreductase (rxn05405), EC 1.1.1.0
   H+ + 15-methyl-3-oxo-hexa-decanoyl-ACP + NADPH <=> 15-methyl-3-hydroxy-hexa-decanoyl-ACP + NADP  (cytosol)
   Genes: peg_5853 or peg_6117 or peg_5830 or peg_3974 or peg_5854 or peg_5997 or peg_1246 or peg_5244 or peg_1234 or peg_3980 or peg_3266 or peg_6444 or peg_510 or peg_676 or peg_3917 or peg_1941 or peg_4927 or peg_5829 or peg_4536 or peg_6957 or peg_1627 or peg_2815

204. 15-methyl-3-hydroxy-hexa-decanoyl-ACP hydro-lyase (rxn05406), EC 4.2.1.0
   15-methyl-3-hydroxy-hexa-decanoyl-ACP <=> 15-methyl-trans-hexa-dec-2-enoyl-ACP + H2O  (cytosol)
   Genes: peg_2311

205. 15-methyl-trans-hexa-dec-2-enoyl-ACP:NAD+ oxidoreductase (A-specific) (rxn05444), EC 1.3.1.0
   15-methyl-trans-hexa-dec-2-enoyl-ACP + H+ + NADH => NAD + 15-methyl-hexa-decanoyl-ACP  (cytosol)
   Genes: peg_133 or peg_1062

206. 15-methyl-trans-hexa-dec-2-enoyl-ACP:NADP+ oxidoreductase (A-specific) (rxn05407), EC 1.3.1.0
   15-methyl-trans-hexa-dec-2-enoyl-ACP + H+ + NADPH => NADP + 15-methyl-hexa-decanoyl-ACP  (cytosol)
   Genes: peg_515 or peg_3904 or peg_513

207. 13-methyl-trans-tetra-dec-2-enoyl-ACP:NADP+ oxidoreductase (A-specific) (rxn05403), EC 1.3.1.0
   H+ + NADPH + 13-methyl-trans-tetra-dec-2-enoyl-ACP => NADP + 13-methyl-tetra-decanoyl-ACP  (cytosol)
   Genes: peg_515 or peg_3904 or peg_513

208. 11-methyl-trans-dodec-2-enoyl-ACP:NAD+ oxidoreductase (A-specific) (rxn05442), EC 1.3.1.0
   11-methyl-trans-dodec-2-enoyl-ACP + H+ + NADH => 11-methyl-dodecanoyl-ACP + NAD  (cytosol)
   Genes: peg_133 or peg_1062

209. 9-methyl-trans-dec-2-enoyl-ACP:NAD+ oxidoreductase (A-specific) (rxn05441), EC 1.3.1.0
   H+ + NADH + 9-methyl-trans-dec-2-enoyl-ACP => 9-methyl-decanoyl-ACP + NAD  (cytosol)
   Genes: peg_133 or peg_1062

210. 7-methyl-trans-oct-2-enoyl-ACP:NAD+ oxidoreductase (A-specific) (rxn05440), EC 1.3.1.0
   H+ + NADH + 7-methyl-trans-oct-2-enoyl-ACP => NAD + 7-methyl-octanoyl-ACP  (cytosol)
   Genes: peg_133 or peg_1062

211. 5-methyl-trans-hex-2-enoyl-ACP:NAD+ oxidoreductase (A-specific) (rxn05439), EC 1.3.1.0
   5-methyl-trans-hex-2-enoyl-ACP + H+ + NADH => NAD + 5-methyl-hexanoyl-ACP  (cytosol)
   Genes: peg_133 or peg_1062

212. 4-methyl-3-oxo-hexanoyl-ACP:NADP+ oxidoreductase (rxn05360), EC 1.1.1.0
   H+ + NADPH + 4-methyl-3-oxo-hexanoyl-ACP <=> NADP + 4-methyl-3-hydroxy-hexanoyl-ACP  (cytosol)
   Genes: peg_5853 or peg_6117 or peg_5830 or peg_3974 or peg_5854 or peg_5997 or peg_1246 or peg_5244 or peg_1234 or peg_3980 or peg_3266 or peg_6444 or peg_510 or peg_676 or peg_3917 or peg_1941 or peg_4927 or peg_5829 or peg_4536 or peg_6957 or peg_1627 or peg_2815

213. 4-methyl-3-hydroxy-hexanoyl-ACP hydro-lyase (rxn05361), EC 4.2.1.0
   4-methyl-3-hydroxy-hexanoyl-ACP <=> 4-methyl-trans-hex-2-enoyl-ACP + H2O  (cytosol)
   Genes: peg_2311

214. 4-methyl-trans-hex-2-enoyl-ACP:NADP+ oxidoreductase (A-specific) (rxn05362), EC 1.3.1.0
   4-methyl-trans-hex-2-enoyl-ACP + H+ + NADPH => NADP + 4-methyl-hexanoyl-ACP  (cytosol)
   Genes: peg_515 or peg_3904 or peg_513

215. 4-methyl-hexanoyl-ACP:malonyl-[acyl-carrier-protein] C-acyltransferase (decarboxylating) (rxn05363), EC 2.3.1.0
   Malonyl-acyl-carrierprotein- + H+ + 4-methyl-hexanoyl-ACP => CO2 + ACP + 6-methyl-3-oxo-octanoyl-ACP  (cytosol)
   Genes: peg_1629 or peg_2489 or peg_6674 or peg_2911 or peg_1711 or peg_2910

216. 6-methyl-3-oxo-octanoyl-ACP:NADP+ oxidoreductase (rxn05364), EC 1.1.1.0
   H+ + NADPH + 6-methyl-3-oxo-octanoyl-ACP <=> NADP + 6-methyl-3-hydroxy-octanoyl-ACP  (cytosol)
   Genes: peg_5853 or peg_6117 or peg_5830 or peg_3974 or peg_5854 or peg_5997 or peg_1246 or peg_5244 or peg_1234 or peg_3980 or peg_3266 or peg_6444 or peg_510 or peg_676 or peg_3917 or peg_1941 or peg_4927 or peg_5829 or peg_4536 or peg_6957 or peg_1627 or peg_2815

217. 6-methyl-3-hydroxy-octanoyl-ACP hydro-lyase (rxn05365), EC 4.2.1.0
   6-methyl-3-hydroxy-octanoyl-ACP <=> H2O + 6-methyl-trans-oct-2-enoyl-ACP  (cytosol)
   Genes: peg_2311

218. 6-methyl-trans-oct-2-enoyl-ACP:NADP+ oxidoreductase (A-specific) (rxn05366), EC 1.3.1.0
   H+ + NADPH + 6-methyl-trans-oct-2-enoyl-ACP => NADP + 6-methyl-octanoyl-ACP  (cytosol)
   Genes: peg_515 or peg_3904 or peg_513

219. 6-methyl-octanoyl-ACP:malonyl-[acyl-carrier-protein] C-acyltransferase (decarboxylating) (rxn05367), EC 2.3.1.0
   Malonyl-acyl-carrierprotein- + H+ + 6-methyl-octanoyl-ACP => CO2 + 8-methyl-3-oxo-decanoyl-ACP + ACP  (cytosol)
   Genes: peg_1629 or peg_2489 or peg_6674 or peg_2911 or peg_1711 or peg_2910

220. 8-methyl-3-oxo-decanoyl-ACP:NADP+ oxidoreductase (rxn05368), EC 1.1.1.0
   H+ + 8-methyl-3-oxo-decanoyl-ACP + NADPH <=> 8-methyl-3-hydroxy-decanoyl-ACP + NADP  (cytosol)
   Genes: peg_5853 or peg_6117 or peg_5830 or peg_3974 or peg_5854 or peg_5997 or peg_1246 or peg_5244 or peg_1234 or peg_3980 or peg_3266 or peg_6444 or peg_510 or peg_676 or peg_3917 or peg_1941 or peg_4927 or peg_5829 or peg_4536 or peg_6957 or peg_1627 or peg_2815

221. 8-methyl-3-hydroxy-decanoyl-ACP hydro-lyase (rxn05369), EC 4.2.1.0
   8-methyl-3-hydroxy-decanoyl-ACP <=> 8-methyl-trans-dec-2-enoyl-ACP + H2O  (cytosol)
   Genes: peg_2311

222. 8-methyl-trans-dec-2-enoyl-ACP:NADP+ oxidoreductase (A-specific) (rxn05370), EC 1.3.1.0
   8-methyl-trans-dec-2-enoyl-ACP + H+ + NADPH => NADP + 8-methyl-decanoyl-ACP  (cytosol)
   Genes: peg_515 or peg_3904 or peg_513

223. 8-methyl-decanoyl-ACP:malonyl-[acyl-carrier-protein] C-acyltransferase (decarboxylating) (rxn05371), EC 2.3.1.0
   Malonyl-acyl-carrierprotein- + H+ + 8-methyl-decanoyl-ACP => CO2 + ACP + 10-methyl-3-oxo-dodecanoyl-ACP  (cytosol)
   Genes: peg_1629 or peg_2489 or peg_6674 or peg_2911 or peg_1711 or peg_2910

224. 10-methyl-3-oxo-dodecanoyl-ACP:NADP+ oxidoreductase (rxn05372), EC 1.1.1.0
   H+ + NADPH + 10-methyl-3-oxo-dodecanoyl-ACP <=> NADP + 10-methyl-3-hydroxy-dodecanoyl-ACP  (cytosol)
   Genes: peg_5853 or peg_6117 or peg_5830 or peg_3974 or peg_5854 or peg_5997 or peg_1246 or peg_5244 or peg_1234 or peg_3980 or peg_3266 or peg_6444 or peg_510 or peg_676 or peg_3917 or peg_1941 or peg_4927 or peg_5829 or peg_4536 or peg_6957 or peg_1627 or peg_2815

225. 10-methyl-3-hydroxy-dodecanoyl-ACP hydro-lyase (rxn05373), EC 4.2.1.0
   10-methyl-3-hydroxy-dodecanoyl-ACP <=> 10-methyl-trans-dodec-2-enoyl-ACP + H2O  (cytosol)
   Genes: peg_2311

226. 10-methyl-trans-dodec-2-enoyl-ACP:NADP+ oxidoreductase (A-specific) (rxn05374), EC 1.3.1.0
   H+ + 10-methyl-trans-dodec-2-enoyl-ACP + NADPH => NADP + 10-methyl-dodecanoyl-ACP  (cytosol)
   Genes: peg_515 or peg_3904 or peg_513

227. 10-methyl-dodecanoyl-ACP:malonyl-[acyl-carrier-protein] C-acyltransferase (decarboxylating) (rxn05375), EC 2.3.1.0
   Malonyl-acyl-carrierprotein- + 10-methyl-dodecanoyl-ACP + H+ => CO2 + 12-methyl-3-oxo-tetra-decanoyl-ACP + ACP  (cytosol)
   Genes: peg_1629 or peg_2489 or peg_6674 or peg_2911 or peg_1711 or peg_2910

228. 12-methyl-3-oxo-tetra-decanoyl-ACP:NADP+ oxidoreductase (rxn05376), EC 1.1.1.0
   H+ + NADPH + 12-methyl-3-oxo-tetra-decanoyl-ACP <=> NADP + 12-methyl-3-hydroxy-tetra-decanoyl-ACP  (cytosol)
   Genes: peg_5853 or peg_6117 or peg_5830 or peg_3974 or peg_5854 or peg_5997 or peg_1246 or peg_5244 or peg_1234 or peg_3980 or peg_3266 or peg_6444 or peg_510 or peg_676 or peg_3917 or peg_1941 or peg_4927 or peg_5829 or peg_4536 or peg_6957 or peg_1627 or peg_2815

229. 12-methyl-3-hydroxy-tetra-decanoyl-ACP hydro-lyase (rxn05377), EC 4.2.1.0
   12-methyl-3-hydroxy-tetra-decanoyl-ACP <=> H2O + 12-methyl-trans-tetra-dec-2-enoyl-ACP  (cytosol)
   Genes: peg_2311

230. 12-methyl-trans-tetra-dec-2-enoyl-ACP:NADP+ oxidoreductase (A-specific) (rxn05378), EC 1.3.1.0
   H+ + NADPH + 12-methyl-trans-tetra-dec-2-enoyl-ACP => 12-methyl-tetra-decanoyl-ACP + NADP  (cytosol)
   Genes: peg_515 or peg_3904 or peg_513

231. 12-methyl-tetra-decanoyl-ACP:malonyl-[acyl-carrier-protein] C-acyltransferase (decarboxylating) (rxn05379), EC 2.3.1.0
   12-methyl-tetra-decanoyl-ACP + Malonyl-acyl-carrierprotein- + H+ => 14-methyl-3-oxo-hexa-decanoyl-ACP + CO2 + ACP  (cytosol)
   Genes: peg_1629 or peg_2489 or peg_6674 or peg_2911 or peg_1711 or peg_2910

232. 14-methyl-3-oxo-hexa-decanoyl-ACP:NADP+ oxidoreductase (rxn05380), EC 1.1.1.0
   14-methyl-3-oxo-hexa-decanoyl-ACP + H+ + NADPH <=> 14-methyl-3-hydroxy-hexa-decanoyl-ACP + NADP  (cytosol)
   Genes: peg_5853 or peg_6117 or peg_5830 or peg_3974 or peg_5854 or peg_5997 or peg_1246 or peg_5244 or peg_1234 or peg_3980 or peg_3266 or peg_6444 or peg_510 or peg_676 or peg_3917 or peg_1941 or peg_4927 or peg_5829 or peg_4536 or peg_6957 or peg_1627 or peg_2815

233. 14-methyl-3-hydroxy-hexa-decanoyl-ACP hydro-lyase (rxn05381), EC 4.2.1.0
   14-methyl-3-hydroxy-hexa-decanoyl-ACP <=> H2O + 14-methyl-trans-hexa-dec-2-enoyl-ACP  (cytosol)
   Genes: peg_2311

234. 14-methyl-trans-hexa-dec-2-enoyl-ACP:NADP+ oxidoreductase (A-specific) (rxn05382), EC 1.3.1.0
   H+ + NADPH + 14-methyl-trans-hexa-dec-2-enoyl-ACP => NADP + 14-methyl-hexa-decanoyl-ACP  (cytosol)
   Genes: peg_515 or peg_3904 or peg_513

235. 14-methyl-trans-hexa-dec-2-enoyl-ACP:NAD+ oxidoreductase (A-specific) (rxn05438), EC 1.3.1.0
   H+ + NADH + 14-methyl-trans-hexa-dec-2-enoyl-ACP => NAD + 14-methyl-hexa-decanoyl-ACP  (cytosol)
   Genes: peg_133 or peg_1062

236. 12-methyl-trans-tetra-dec-2-enoyl-ACP:NAD+ oxidoreductase (A-specific) (rxn05437), EC 1.3.1.0
   H+ + NADH + 12-methyl-trans-tetra-dec-2-enoyl-ACP => 12-methyl-tetra-decanoyl-ACP + NAD  (cytosol)
   Genes: peg_133 or peg_1062

237. 10-methyl-trans-dodec-2-enoyl-ACP:NAD+ oxidoreductase (A-specific) (rxn05436), EC 1.3.1.0
   H+ + NADH + 10-methyl-trans-dodec-2-enoyl-ACP => NAD + 10-methyl-dodecanoyl-ACP  (cytosol)
   Genes: peg_133 or peg_1062

238. 8-methyl-trans-dec-2-enoyl-ACP:NAD+ oxidoreductase (A-specific) (rxn05435), EC 1.3.1.0
   8-methyl-trans-dec-2-enoyl-ACP + H+ + NADH => NAD + 8-methyl-decanoyl-ACP  (cytosol)
   Genes: peg_133 or peg_1062

239. 6-methyl-trans-oct-2-enoyl-ACP:NAD+ oxidoreductase (A-specific) (rxn05434), EC 1.3.1.0
   H+ + NADH + 6-methyl-trans-oct-2-enoyl-ACP => NAD + 6-methyl-octanoyl-ACP  (cytosol)
   Genes: peg_133 or peg_1062

240. 4-methyl-trans-hex-2-enoyl-ACP:NAD+ oxidoreductase (A-specific) (rxn05433), EC 1.3.1.0
   4-methyl-trans-hex-2-enoyl-ACP + H+ + NADH => NAD + 4-methyl-hexanoyl-ACP  (cytosol)
   Genes: peg_133 or peg_1062

241. 1-octadecanoyl-sn-glycerol 3-phosphate O-acyltransferase (n-C18:0) (rxn08088), EC 2.3.1.51
   1-octadecanoyl-sn-glycerol 3-phosphate + Octadecanoyl-ACP => 1,2-dioctadecanoyl-sn-glycerol 3-phosphate + ACP  (cytosol)
   Genes: peg_421 or peg_7167

242. Lysophospholipase L1 (2-acylglycerophosphotidate, n-C18:0) (periplasm) (rxn08801), EC 3.1.1.5
   1-octadecanoyl-sn-glycerol 3-phosphate + H2O <=> ocdca + H+ + Glycerol-3-phosphate  (cytosol)
   Genes: peg_4224 or peg_3444

243. glycerol-3-phosphate acyltransferase (C16:1) (rxn08550), EC 2.3.1.15
   Glycerol-3-phosphate + Hexadecenoyl-ACP => 1-hexadec-9-enoyl-sn-glycerol 3-phosphate + ACP  (cytosol)
   Genes: peg_1710 or peg_2508 or peg_1814

244. 1-hexadec-7-enoyl-sn-glycerol 3-phosphate O-acyltransferase (n-C16:1) (rxn08087), EC 2.3.1.51
   1-hexadec-9-enoyl-sn-glycerol 3-phosphate + Hexadecenoyl-ACP => 1,2-dihexadec-9-enoyl-sn-glycerol 3-phosphate + ACP  (cytosol)
   Genes: peg_421 or peg_7167

245. diacylglycerol kinase (n-C16:1) (rxn08298), EC 2.7.1.107
   ATP + 1,2-Diacyl-sn-glycerol dihexadec-9-enoyl <=> 1,2-dihexadec-9-enoyl-sn-glycerol 3-phosphate + ADP  (cytosol)
   Genes: peg_2872

246. CDP-diacylglycerol synthetase (n-C16:1) (rxn08310), EC 2.7.7.41
   1,2-dihexadec-9-enoyl-sn-glycerol 3-phosphate + CTP <=> CDP-1,2-dihexadec-9-enoylglycerol + PPi  (cytosol)
   Genes: peg_7166 or peg_2307

247. Phosphatidylserine syntase (n-C16:1) (rxn09209), EC 2.7.8.8
   CDP-1,2-dihexadec-9-enoylglycerol + L-Serine => phosphatidylserine dihexadec-9-enoyl + H+ + CMP  (cytosol)
   Genes: peg_1602

248. Phosphatidylserine decarboxylase (n-C16:1) (rxn09201), EC 4.1.1.65
   phosphatidylserine dihexadec-9-enoyl + 2 H+ <=> phosphatidylethanolamine dihexadec-9enoyl + CO2  (cytosol)
   Genes: peg_1603

249. Lysophospholipase L1 (2-acylglycerophosphotidate, n-C16:1) (periplasm) (rxn08800), EC 3.1.1.5
   H2O + 1-hexadec-9-enoyl-sn-glycerol 3-phosphate <=> H+ + Glycerol-3-phosphate + hexadecenoate  (cytosol)
   Genes: peg_4224 or peg_3444

250. glycerol-3-phosphate acyltransferase (C18:1) (rxn08552), EC 2.3.1.15
   Octadecenoyl-ACP + Glycerol-3-phosphate => 1-octadec-11-enoyl-sn-glycerol 3-phosphate + ACP  (cytosol)
   Genes: peg_1710 or peg_2508 or peg_1814